Glycerophospholipid metabolism in Homo sapiens
Subsystem of NCI_H522_Zielinski_2017_core (PhysiCelldFBA/dfba_sbml_models), a genome-scale metabolic model of Homo sapiens. It holds 12 reactions and 15 genes.
The model file names no subsystems; reactions are grouped by the subsystem or pathway that their identifiers have in BiGG, VMH, KEGG or MetaCyc, so a group may be only a fragment of its pathway.

1. phosphatidate cytidylyltransferase (CDS)
   CTP + H+ + phosphatidic acid (homo sapiens) → CDP diacylglycerol (homo sapiens) + Diphosphate  (cytosol)
   Genes: CDS1

2. phosphatidylinositol synthase (Homo sapiens) (CDIPTr)
   CDP diacylglycerol (homo sapiens) + myo-Inositol ⇌ CMP + H+ + phosphatidylinositol (homo sapiens)  (cytosol)
   Genes: CDIPT or CDIPT

3. cardiolipin synthase (homo sapiens) (CLS_hs)
   CDP diacylglycerol (homo sapiens) + phosphatidylglycerol (homo sapiens) → cardiolipin (homo sapiens) + CMP + H+  (cytosol)
   Genes: CRLS1

4. phosphatidyl-CMP: glycerophosphate phosphatidyltransferase (PGPPT)
   CDP diacylglycerol (homo sapiens) + Glycerol 3-phosphate → CMP + H+ + phosphatidyl glycerol phosphate (homo sapiens)  (cytosol)
   Genes: PGS1

5. Phosphatidylglycerol phosphate phosphatase (homo sapiens) (PGPP_hs)
   H2O + phosphatidyl glycerol phosphate (homo sapiens) → phosphatidylglycerol (homo sapiens) + Phosphate  (cytosol)

6. glycerol-3-phosphate dehydrogenase (NAD) (G3PD1), EC 1.1.1.8, 1.1.1.94
   Dihydroxyacetone phosphate + H+ + NADH → Glycerol 3-phosphate + NAD+  (cytosol)
   Genes: GPD1

7. Phosphatidylserine decarboxylase (PSDm_hs)
   H+ + phosphatidylserine (homo sapiens) → CO2 + phosphatidylethanolamine (homo sapiens)  (mitochondrion)
   Genes: PISD

8. choline phosphotransferase (CEPTC)
   CDPcholine + diacylglycerol (homo sapiens) → CMP + H+ + Phosphatidylcholine (homo sapiens)  (cytosol)
   Genes: CEPT1 or CHPT1

9. phospholipase A2 (PLA2_2)
   H2O + Phosphatidylcholine (homo sapiens) → R total 2 position + H+ + lysophosphatidylcholine (homo sapiens)  (cytosol)
   Genes: PLA2G6 or PLA2G6 or PLA2G2A

10. Phosphatidylserine synthase homo sapiens (PSSA1_hs)
   Phosphatidylcholine (homo sapiens) + L-Serine ⇌ Choline + phosphatidylserine (homo sapiens)  (cytosol)
   Genes: PTDSS1

11. Choline kinase (CHOLK), EC 2.7.1.32
   ATP + Choline → ADP + Choline phosphate + H+  (cytosol)
   Genes: CHKA or CHKA or CHKB or CHKB

12. choline phosphate cytididyltransferase (CHLPCTD), EC 2.7.7.15
   Choline phosphate + CTP + H+ → CDPcholine + Diphosphate  (cytosol)
   Genes: PCYT1A or PCYT1B

Genes: CDIPT, CDS1, CEPT1, CHPT1, PCYT1A, PCYT1B, CHKA, CHKB, CRLS1, GPD1, PGS1, PLA2G6, PLA2G2A, PISD, PTDSS1